Metabolic pathways - Fontisphaera persica (part 5 of 6)
KEGG pathway fpes01100
Organism: Fontisphaera persica (Prokaryotes > Bacteria > Verrucomicrobiota > Fontisphaera)
Genes are placed on KEGG's reference pathway by orthology. The organism may not use every step.

## Further reactions
* LysW-L-glutamate 5-semialdehyde <=> LysW-L-ornithine. LysW-L-glutamate 5-semialdehyde + L-Glutamate <=> LysW-L-ornithine + 2-Oxoglutarate (R10932, EC 2.6.1.-). Catalysed by [amino-group carrier protein]-gamma-(L-lysyl/L-ornithyl)-L-glutamate aminotransferase: NXS98_10400.
* L-Xylulose 5-phosphate <=> L-Ribulose 5-phosphate. L-Ribulose 5-phosphate <=> L-Xylulose 5-phosphate (R03244, EC 5.1.3.22). Catalysed by L-ribulose-5-phosphate 3-epimerase: NXS98_05760.
* L-Ribulose 5-phosphate <=> D-Xylulose 5-phosphate (R05850, EC 5.1.3.4). Catalysed by L-ribulose-5-phosphate 4-epimerase: araD (NXS98_11830).
* D-Galacturonate <=> D-Tagaturonate (R01983, EC 5.3.1.12). Catalysed by glucuronate isomerase: uxaC.
* D-Altronate <=> 2-Dehydro-3-deoxy-D-gluconate. D-Altronate <=> 2-Dehydro-3-deoxy-D-gluconate + H2O (R01540, EC 4.2.1.7). Catalysed by altronate dehydratase large subunit: NXS98_03380.
* 4'-Dephosphorylated 1-PEtN-KDO-lipid A <=> H. pylori KDO-lipid A. 4'-Dephosphorylated 1-PEtN-KDO-lipid A + H2O <=> H. pylori KDO-lipid A + (R)-3-(Tetradecanoyloxy)hexadecanoic acid (R12204, EC 3.1.1.-). Catalysed by lipid A 3-O-deacylase: NXS98_02000.
* 8-Amino-7-(carboxyamino)nonanoate <=> Dethiobiotin. 8-Amino-7-(carboxyamino)nonanoate + ATP <=> Dethiobiotin + ADP + Orthophosphate (R12934, EC 6.3.3.3). Catalysed by dethiobiotin synthetase: bioD.
* Decaprenol phosphate + UDP-N-acetyl-D-glucosamine <=> GlcNAc-pyrophosphoryldecaprenol. UDP-N-acetyl-D-glucosamine + Decaprenol phosphate <=> UMP + GlcNAc-pyrophosphoryldecaprenol (R12075, EC 2.7.8.35). Catalysed by UDP-GlcNAc:undecaprenyl-phosphate/decaprenyl-phosphate GlcNAc-1-phosphate transferase: NXS98_01150, NXS98_06800.
* 1D-myo-Inositol 3-phosphate <=> myo-Inositol. 1D-myo-Inositol 3-phosphate + H2O <=> myo-Inositol + Orthophosphate (R01187, EC 3.1.3.25). Catalysed by myo-inositol-1(or 4)-monophosphatase: NXS98_05020.
* L-Arginine <=> Agmatine. L-Arginine <=> Agmatine + CO2 (R00566, EC 4.1.1.19). Catalysed by arginine decarboxylase: speA (NXS98_11315).
* Sulfate <=> Adenylyl sulfate. ATP + Sulfate <=> Diphosphate + Adenylyl sulfate (R00529, EC 2.7.7.4). Catalysed by sulfate adenylyltransferase subunit 1: NXS98_09195; sulfate adenylyltransferase subunit 2: cysD (NXS98_09200).
* 3'-Phosphoadenylyl sulfate <=> Sulfite. Thioredoxin + 3'-Phosphoadenylyl sulfate <=> Thioredoxin disulfide + Sulfite + Adenosine 3',5'-bisphosphate (R02021, EC 1.8.4.8). Catalysed by phosphoadenosine phosphosulfate reductase: NXS98_09205.
* Sulfite <=> Hydrogen sulfide. Hydrogen sulfide + 3 NADP+ + 3 H2O <=> Sulfite + 3 NADPH + 3 H+ (R00858, EC 1.8.1.2). Catalysed by sulfite reductase (NADPH) hemoprotein beta-component: NXS98_09210.
* 1-Acyl-sn-glycerol 3-phosphate <=> Phosphatidate. Phosphatidate + CoA <=> 1-Acyl-sn-glycerol 3-phosphate + Acyl-CoA (R02241, EC 2.3.1.51). Catalysed by 1-acyl-sn-glycerol-3-phosphate acyltransferase: NXS98_12280.
* 2,5-Dioxopentanoate <=> 2-Oxoglutarate. 2,5-Dioxopentanoate + NADP+ + H2O <=> 2-Oxoglutarate + NADPH + H+ (R00264, EC 1.2.1.26). Catalysed by 2,5-dioxopentanoate dehydrogenase: NXS98_13410.
* (S)-1-Pyrroline-5-carboxylate <=> L-Proline. L-Proline + NAD+ <=> (S)-1-Pyrroline-5-carboxylate + NADH + H+ (R01248, EC 1.5.1.2). Catalysed by pyrroline-5-carboxylate reductase: proC, NXS98_16960.
* Prephenate <=> Phenylpyruvate. Prephenate <=> Phenylpyruvate + H2O + CO2 (R01373, EC 4.2.1.51). Catalysed by chorismate mutase / prephenate dehydratase: pheA.
* Phenylpyruvate <=> L-Phenylalanine. L-Phenylalanine + 2-Oxoglutarate <=> Phenylpyruvate + L-Glutamate (R00694, EC 2.6.1.1, 2.6.1.9). Catalysed by aspartate aminotransferase: NXS98_13680; histidinol-phosphate aminotransferase: hisC.
* L-Arogenate <=> L-Phenylalanine. L-Arogenate <=> L-Phenylalanine + H2O + CO2 (R00691, EC 4.2.1.51). Catalysed by chorismate mutase / prephenate dehydratase: pheA.
* L-Ornithine <=> Putrescine. L-Ornithine <=> Putrescine + CO2 (R00670, EC 4.1.1.17). Catalysed by ornithine decarboxylase: NXS98_08120.
* N-Acylsphingosine <=> Glucosylceramide. UDP-glucose + N-Acylsphingosine <=> UDP + Glucosylceramide (R01497, EC 2.4.1.80). Catalysed by ceramide glucosyltransferase: hpnI (NXS98_11900).
* Starch <=> D-Glucose 1-phosphate. Starch + Orthophosphate <=> Amylose + D-Glucose 1-phosphate (R02111, EC 2.4.1.1). Catalysed by glycogen phosphorylase: glgP (NXS98_02960).
* Hexadecanoic acid <=> Palmitoyl-CoA. ATP + Hexadecanoic acid + CoA <=> AMP + Palmitoyl-CoA + Diphosphate (R01280, EC 6.2.1.3). Catalysed by long-chain-fatty-acid---CoA ligase: NXS98_01645, NXS98_13225.
* Ubiquinone + NADH + H+ => Ubiquinol + NAD+. Ubiquinone + NADH + H+ + 4 H+ <=> Ubiquinol + NAD+ + 4 H+ (R11945, EC 7.1.1.2). Catalysed by NADH-quinone oxidoreductase subunit A: NXS98_04415, ndhC (NXS98_04600), NXS98_16530; NADH-quinone oxidoreductase subunit B: nuoB (NXS98_04420), nuoB (NXS98_06305); NADH-quinone oxidoreductase subunit C: NXS98_04425, NXS98_06300, NXS98_16520; NADH-quinone oxidoreductase subunit D: NXS98_04430, nuoD (NXS98_06295), NXS98_16515; NADH-quinone oxidoreductase subunit E: NXS98_06290; NADH-quinone oxidoreductase subunit F: nuoF (NXS98_05405); NADH-quinone oxidoreductase subunit G: NXS98_05400; NADH-quinone oxidoreductase subunit H: nuoH (NXS98_04435), NXS98_05395, nuoH (NXS98_16505); NADH-quinone oxidoreductase subunit I: NXS98_04440, NXS98_05390, NXS98_16510; NADH-quinone oxidoreductase subunit J: NXS98_05385; NADH-quinone oxidoreductase subunit K: nuoK (NXS98_04450), nuoK (NXS98_05380), nuoK (NXS98_16495); NADH-quinone oxidoreductase subunit L: nuoL (NXS98_05375), nuoL (NXS98_16490); NADH-quinone oxidoreductase subunit M: NXS98_04470, NXS98_05370, NXS98_16480, NXS98_16485; NADH-quinone oxidoreductase subunit N: NXS98_04475, NXS98_05365, NXS98_16475; NAD(P)H-quinone oxidoreductase subunit 6: NXS98_04445, NXS98_16500.
* D-Ribose 5-phosphate <=> 5-Phospho-alpha-D-ribose 1-diphosphate. ATP + D-Ribose 5-phosphate <=> AMP + 5-Phospho-alpha-D-ribose 1-diphosphate (R01049, EC 2.7.6.1). Catalysed by ribose-phosphate pyrophosphokinase: NXS98_13705.
* Plastoquinol + Oxidized plastocyanin => Plastoquinone + Reduced plastocyanin. Plastoquinol + 2 Oxidized plastocyanin + 2 H+ <=> Plastoquinone + 2 Reduced plastocyanin + 4 H+ (R03817, EC 7.1.1.6). Catalysed by cytochrome b6-f complex iron-sulfur subunit: NXS98_01980.
* 2-Oxoadipate <=> Glutaryl-CoA. 2-Oxoadipate + CoA + NAD+ <=> Glutaryl-CoA + CO2 + NADH + H+ (R01933, EC 1.2.1.-). Catalysed by dihydrolipoyl dehydrogenase: lpdA; 2-oxoglutarate dehydrogenase E2 component (dihydrolipoamide succinyltransferase): odhB.
* Malonyl-[acyl-carrier protein] + Hexadecanoyl-[acp] <=> 3-Oxostearoyl-[acp]. Hexadecanoyl-[acp] + Malonyl-[acyl-carrier protein] <=> 3-Oxostearoyl-[acp] + Acyl-carrier protein + CO2 (R07762, EC 2.3.1.179). Catalysed by 3-oxoacyl-[acyl-carrier-protein] synthase II: fabF, NXS98_09880.
* 3-Oxostearoyl-[acp] <=> (3R)-3-Hydroxyoctadecanoyl-[acyl-carrier protein]. 3-Oxostearoyl-[acp] + NADPH + H+ <=> (3R)-3-Hydroxyoctadecanoyl-[acyl-carrier protein] + NADP+ (R07763, EC 1.1.1.100). Catalysed by 3-oxoacyl-[acyl-carrier protein] reductase: fabG, NXS98_09890, NXS98_15640.
* (3R)-3-Hydroxyoctadecanoyl-[acyl-carrier protein] <=> (2E)-Octadecenoyl-[acp]. (3R)-3-Hydroxyoctadecanoyl-[acyl-carrier protein] <=> (2E)-Octadecenoyl-[acp] + H2O (R07764, EC 2.3.1.-, 4.2.1.-). Catalysed by 3-hydroxyacyl-[acyl-carrier-protein] dehydratase: NXS98_14015.
* (2E)-Octadecenoyl-[acp] <=> Octadecanoyl-[acyl-carrier protein]. (2E)-Octadecenoyl-[acp] + NADH + H+ <=> Octadecanoyl-[acyl-carrier protein] + NAD+ (R07765, EC 1.3.1.9). Catalysed by enoyl-[acyl-carrier protein] reductase I: NXS98_17330.
* Octanoic acid <=> [Lipoyl-carrier protein E2]-N6-octanoyl-L-lysine. ATP + Octanoic acid + Lipoyl-carrier protein E2 <=> [Lipoyl-carrier protein E2]-N6-octanoyl-L-lysine + AMP + Diphosphate (R12429, EC 6.3.1.20). Catalysed by lipoate---protein ligase: NXS98_06280.
* CoA <=> Acyl-carrier protein. CoA + Apo-[acyl-carrier protein] <=> Adenosine 3',5'-bisphosphate + Acyl-carrier protein (R01625, EC 2.7.8.7). Catalysed by holo-[acyl-carrier protein] synthase: acpS (NXS98_13520).
* Pantetheine 4'-phosphate <=> Dephospho-CoA. Dephospho-CoA + H2O <=> Pantetheine 4'-phosphate + AMP (R03036, EC 3.6.1.9). Catalysed by nucleoside triphosphate diphosphatase: NXS98_05585.
* Propanoyl-CoA <=> Propanoyl phosphate. Propanoyl-CoA + Orthophosphate <=> Propanoyl phosphate + CoA (R00921, EC 2.3.1.8). Catalysed by phosphate acetyltransferase: NXS98_08330; putative phosphotransacetylase: NXS98_00605.
* L-Glutamate <=> L-Glutamine. L-Glutamine + H2O <=> L-Glutamate + Ammonia (R00256, EC 3.5.1.2, 6.3.5.5). Catalysed by carbamoyl-phosphate synthase large subunit: carB; carbamoyl-phosphate synthase small subunit: carA; phosphoribosylformylglycinamidine synthase subunit PurQ / glutaminase: purQ.
* L-Glutamate <=> D-Glutamate (R00260, EC 5.1.1.3). Catalysed by glutamate racemase: murI (NXS98_03135).
* 2-Oxoglutarate <=> L-Glutamate. 2 L-Glutamate + NADP+ <=> L-Glutamine + 2-Oxoglutarate + NADPH + H+ (R00114, EC 1.4.1.13). Catalysed by glutamate synthase (NADPH) large chain: gltB; glutamate synthase (NADPH) small chain: NXS98_03640, gltA, NXS98_16820.
* (4R)-4-Hydroxy-2-oxoglutarate <=> L-erythro-4-Hydroxyglutamate. L-erythro-4-Hydroxyglutamate + 2-Oxoglutarate <=> (4R)-4-Hydroxy-2-oxoglutarate + L-Glutamate (R05052, EC 2.6.1.1). Catalysed by aspartate aminotransferase: NXS98_13680.
* Glyoxylate <=> Glycolate. Glycolate + Acceptor <=> Glyoxylate + Reduced acceptor (R00476, EC 1.1.99.14). Catalysed by glycolate dehydrogenase FAD-linked subunit: NXS98_04715, NXS98_05830; glycolate dehydrogenase iron-sulfur subunit: NXS98_05825.
* Hydroxypyruvate <=> 2-Hydroxy-3-oxopropanoate (R01394, EC 5.3.1.22). Catalysed by hydroxypyruvate isomerase: NXS98_17710.
* Glycine <=> L-2-Amino-3-oxobutanoic acid. Acetyl-CoA + Glycine <=> CoA + L-2-Amino-3-oxobutanoic acid (R00371, EC 2.3.1.29). Catalysed by glycine C-acetyltransferase: NXS98_00720, bioF (NXS98_12785).
* Glycine <=> L-Threonine. L-Threonine <=> Glycine + Acetaldehyde (R00751, EC 4.1.2.48). Catalysed by threonine aldolase: NXS98_02215.
* L-Threonine <=> L-2-Amino-3-oxobutanoic acid. L-Threonine + NAD+ <=> L-2-Amino-3-oxobutanoic acid + NADH + H+ (R01465, EC 1.1.1.103). Catalysed by threonine 3-dehydrogenase: tdh (NXS98_00715).
* Ammonia <=> Hydroxylamine. Ammonia + NAD+ + H2O <=> Hydroxylamine + NADH + H+ (R00143, EC 1.7.99.1). Catalysed by hydroxylamine reductase: hcp (NXS98_14600).
* Acetate <=> Acetyl adenylate. ATP + Acetate <=> Diphosphate + Acetyl adenylate (R00316, EC 6.2.1.1). Catalysed by acetyl-CoA synthetase: acs, NXS98_11855.
* Acetyl adenylate <=> Acetyl-CoA. Acetyl adenylate + CoA <=> AMP + Acetyl-CoA (R00236, EC 6.2.1.1). Catalysed by acetyl-CoA synthetase: acs, NXS98_11855.
* alpha-D-Ribose 1,2-cyclic phosphate 5-phosphate <=> D-Ribose 1,5-bisphosphate. alpha-D-Ribose 1,2-cyclic phosphate 5-phosphate + H2O <=> D-Ribose 1,5-bisphosphate (R10205, EC 3.1.4.55). Catalysed by phosphoribosyl 1,2-cyclic phosphate phosphodiesterase: NXS98_17460.
* (S)-Lactate <=> (R)-Lactate (R01450, EC 5.1.2.1). Catalysed by lactate racemase: larA (NXS98_15595).
* Acetyl phosphate <=> Acetate. Acetyl phosphate + H2O <=> Acetate + Orthophosphate (R00317, EC 3.6.1.7). Catalysed by acylphosphatase: NXS98_13760.
* L-Cysteate <=> 3-Sulfopyruvate. L-Cysteate + 2-Oxoglutarate <=> 3-Sulfopyruvate + L-Glutamate (R02433, EC 2.6.1.1). Catalysed by aspartate aminotransferase: NXS98_13680.
* D-Alanine <=> D-Alanyl-D-alanine. ATP + 2 D-Alanine <=> ADP + Orthophosphate + D-Alanyl-D-alanine (R01150, EC 6.3.2.4). Catalysed by D-alanine-D-alanine ligase: NXS98_09735.
* 3-Sulfinylpyruvate <=> 3-Sulfino-L-alanine. 3-Sulfino-L-alanine + 2-Oxoglutarate <=> 3-Sulfinylpyruvate + L-Glutamate (R02619, EC 2.6.1.1). Catalysed by aspartate aminotransferase: NXS98_13680.
* L-Cysteine + [Enzyme]-cysteine <=> [Enzyme]-S-sulfanylcysteine. [Enzyme]-cysteine + L-Cysteine <=> [Enzyme]-S-sulfanylcysteine + L-Alanine (R07460, EC 2.8.1.7). Catalysed by cysteine desulfurase: nifS (NXS98_02340), NXS98_13960, NXS98_14445.
* Mercaptopyruvate <=> L-Cysteine. L-Cysteine + 2-Oxoglutarate <=> Mercaptopyruvate + Glutamate (R00896, EC 2.6.1.1). Catalysed by aspartate aminotransferase: NXS98_13680.
* Methylglyoxal <=> Hydroxyacetone. Methylglyoxal + NADH + H+ <=> Hydroxyacetone + NAD+ (R10718, EC 1.1.1.-). Catalysed by methylglyoxal reductase: NXS98_08570.
* Oxaloacetate <=> L-Aspartate. L-Aspartate + H2O + Oxygen <=> Oxaloacetate + Ammonia + Hydrogen peroxide (R00357, EC 1.4.3.16). Catalysed by L-aspartate oxidase: nadB.
* Glyoxylate <=> Glycolate. Glycolate + NAD+ <=> Glyoxylate + NADH + H+ (R00717, EC 1.1.1.29). Catalysed by glycerate dehydrogenase: NXS98_01565.
* 2-Oxoglutarate <=> Succinyl-CoA. 2-Oxoglutarate + CoA + NAD+ <=> Succinyl-CoA + CO2 + NADH + H+ (R08549, EC 1.2.1.105). Catalysed by 2-oxoglutarate dehydrogenase E1 component: NXS98_11295; dihydrolipoyl dehydrogenase: lpdA; 2-oxoglutarate dehydrogenase E2 component (dihydrolipoamide succinyltransferase): odhB.
* D-Glutamate <=> D-Glutamine. D-Glutamine + H2O <=> D-Glutamate + Ammonia (R01579, EC 3.5.1.2). Catalysed by phosphoribosylformylglycinamidine synthase subunit PurQ / glutaminase: purQ.
* trans,trans-Farnesyl diphosphate <=> Squalene. 2 trans,trans-Farnesyl diphosphate + NADPH + H+ <=> Squalene + 2 Diphosphate + NADP+ (R06223, EC 2.5.1.21). Catalysed by farnesyl-diphosphate farnesyltransferase: NXS98_01080.
* L-Phenylalanine <=> 2-Phenylacetamide. L-Phenylalanine + Oxygen <=> 2-Phenylacetamide + CO2 (R00698, EC 1.11.1.21). Catalysed by catalase-peroxidase: katG (NXS98_01295).
* Isoquercitrin <=> Rutin. Rutin + H2O <=> Isoquercitrin + beta-L-Rhamnose (R13063, EC 3.2.1.40). Catalysed by alpha-L-rhamnosidase: NXS98_11550.
* 4-Coumaryl alcohol <=> p-Hydroxyphenyl lignin (R04007, EC 1.11.1.21). Catalysed by catalase-peroxidase: katG.
* Coniferyl alcohol <=> Guaiacyl lignin (R02596, EC 1.11.1.21). Catalysed by catalase-peroxidase: katG.
* Sinapyl alcohol <=> Syringyl lignin (R03919, EC 1.11.1.21). Catalysed by catalase-peroxidase: katG.
* Itaconate <=> Itaconyl-CoA. ATP + Itaconate + CoA <=> ADP + Orthophosphate + Itaconyl-CoA (R02404, EC 6.2.1.5). Catalysed by succinyl-CoA synthetase alpha subunit: sucD; succinyl-CoA synthetase beta subunit: sucC.
* D-Fructose 6-phosphate <=> D-Fructose 1,6-bisphosphate. Diphosphate + D-Fructose 6-phosphate <=> Orthophosphate + D-Fructose 1,6-bisphosphate (R00764, EC 2.7.1.90). Catalysed by ATP-dependent phosphofructokinase / diphosphate-dependent phosphofructokinase: NXS98_04730, NXS98_11245, NXS98_14550.
* D-Ribulose 5-phosphate <=> D-Ribulose. ATP + D-Ribulose <=> ADP + D-Ribulose 5-phosphate (R01526, EC 2.7.1.16). Catalysed by L-ribulokinase: NXS98_11825.
* GTP <=> GMP. GTP + H2O <=> GMP + Diphosphate (R00426, EC 3.6.1.9). Catalysed by nucleoside triphosphate diphosphatase: NXS98_05585.
* Guanosine 3'-diphosphate 5'-triphosphate <=> Guanosine 3',5'-bis(diphosphate). Guanosine 3'-diphosphate 5'-triphosphate + H2O <=> Guanosine 3',5'-bis(diphosphate) + Orthophosphate (R03409, EC 3.6.1.11, 3.6.1.40). Catalysed by exopolyphosphatase / guanosine-5'-triphosphate,3'-diphosphate pyrophosphatase: NXS98_05730.
* GTP <=> 3',5'-Cyclic GMP. GTP <=> 3',5'-Cyclic GMP + Diphosphate (R00434, EC 4.6.1.1). Catalysed by adenylate cyclase: NXS98_04720, NXS98_11665, NXS98_12525.
* Guanine <=> GMP. GMP + Diphosphate <=> Guanine + 5-Phospho-alpha-D-ribose 1-diphosphate (R01229, EC 2.4.2.8). Catalysed by hypoxanthine phosphoribosyltransferase: hpt (NXS98_15835).
* Xanthine <=> Xanthosine 5'-phosphate. Xanthosine 5'-phosphate + Diphosphate <=> Xanthine + 5-Phospho-alpha-D-ribose 1-diphosphate (R02142, EC 2.4.2.8). Catalysed by hypoxanthine phosphoribosyltransferase: hpt.
* Xanthosine <=> Xanthine. Xanthosine + Orthophosphate <=> Xanthine + alpha-D-Ribose 1-phosphate (R02297, EC 2.4.2.1). Catalysed by purine-nucleoside phosphorylase: NXS98_06510; purine/pyrimidine-nucleoside phosphorylase: NXS98_14415.
* dGTP <=> dGMP. dGTP + H2O <=> dGMP + Diphosphate (R01855, EC 3.6.1.-). Catalysed by XTP/dITP diphosphohydrolase: NXS98_17750.
* dGTP <=> Deoxyguanosine. dGTP + H2O <=> Deoxyguanosine + Triphosphate (R01856, EC 3.1.5.1). Catalysed by dGTPase: NXS98_04605.
* Deoxyguanosine <=> Guanine. Deoxyguanosine + Orthophosphate <=> Guanine + 2-Deoxy-D-ribose 1-phosphate (R01969, EC 2.4.2.1). Catalysed by purine-nucleoside phosphorylase: NXS98_06510.
* Dihydrofolate <=> Folate. Dihydrofolate + NAD+ <=> Folate + NADH + H+ (R02235, EC 1.5.1.3). Catalysed by dihydrofolate reductase: NXS98_01495.
* Folate <=> Tetrahydrofolate. Tetrahydrofolate + 2 NAD+ <=> Folate + 2 NADH + 2 H+ (R00937, EC 1.5.1.3). Catalysed by dihydrofolate reductase: NXS98_01495.
* Tetrahydrofolate <=> 10-Formyltetrahydrofolate. 10-Formyltetrahydrofolate + H2O <=> Formate + Tetrahydrofolate (R00944, EC 3.5.1.10). Catalysed by formyltetrahydrofolate deformylase: NXS98_16585.
* Folinic acid <=> 5,10-Methenyltetrahydrofolate. ATP + Folinic acid + H+ <=> ADP + Orthophosphate + 5,10-Methenyltetrahydrofolate (R02301, EC 6.3.3.2). Catalysed by 5-formyltetrahydrofolate cyclo-ligase: NXS98_13800.
* Tetrahydrofolate <=> 10-Formyltetrahydrofolate. L-Methionyl-tRNA + 10-Formyltetrahydrofolate <=> Tetrahydrofolate + N-Formylmethionyl-tRNA (R03940, EC 2.1.2.9). Catalysed by methionyl-tRNA formyltransferase: fmt (NXS98_06835).
* Tetrahydrofolate <=> 5,10-Methenyltetrahydrofolate. 5'-Phosphoribosylglycinamide + 5,10-Methenyltetrahydrofolate + H2O <=> 5'-Phosphoribosyl-N-formylglycinamide + Tetrahydrofolate (R04326, EC 2.1.2.2). Catalysed by phosphoribosylglycinamide formyltransferase 1: purN.
* Folate <=> Tetrahydrofolate. Tetrahydrofolate + 2 NADP+ <=> Folate + 2 NADPH + 2 H+ (R00940, EC 1.5.1.3). Catalysed by dihydrofolate reductase: NXS98_01495.
* Dihydrofolate <=> Folate. Dihydrofolate + NADP+ <=> Folate + NADPH + H+ (R02236, EC 1.5.1.3). Catalysed by dihydrofolate reductase: NXS98_01495.
* L-Methionine <=> Methanethiol. O-Acetyl-L-homoserine + Methanethiol <=> L-Methionine + Acetate (R00651, EC 2.5.1.49). Catalysed by O-acetylhomoserine (thiol)-lyase: NXS98_09290.
* Thiosulfate <=> Sulfite. Thiosulfate + Cyanide ion <=> Sulfite + Thiocyanate (R01931, EC 2.8.1.1). Catalysed by thiosulfate sulfurtransferase: NXS98_06450.
* Adenylyl sulfate <=> P1,P4-Bis(5'-adenosyl)tetraphosphate. Adenylyl sulfate + ATP <=> Sulfate + P1,P4-Bis(5'-adenosyl)tetraphosphate (R01618, EC 2.7.7.53). Catalysed by ATP adenylyltransferase: NXS98_17705.
* Adenosine <=> Adenine. Adenosine + Orthophosphate <=> Adenine + alpha-D-Ribose 1-phosphate (R01561, EC 2.4.2.1). Catalysed by purine-nucleoside phosphorylase: NXS98_06510; purine/pyrimidine-nucleoside phosphorylase: NXS98_14415.
* AMP <=> Adenine. AMP + Diphosphate <=> Adenine + 5-Phospho-alpha-D-ribose 1-diphosphate (R00190, EC 2.4.2.7). Catalysed by adenine phosphoribosyltransferase: NXS98_11305.
* P1,P4-Bis(5'-adenosyl)tetraphosphate <=> ADP. ADP + ATP <=> Orthophosphate + P1,P4-Bis(5'-adenosyl)tetraphosphate (R00126, EC 2.7.7.53). Catalysed by ATP adenylyltransferase: NXS98_17705.
* ATP <=> AMP. ATP + H2O <=> AMP + Diphosphate (R00087, EC 3.6.1.9). Catalysed by nucleoside triphosphate diphosphatase: NXS98_05585.
* ATP <=> 3',5'-Cyclic AMP. ATP <=> 3',5'-Cyclic AMP + Diphosphate (R00089, EC 4.6.1.1). Catalysed by adenylate cyclase: NXS98_04720, NXS98_11665, NXS98_12525.
* dADP <=> dAMP. ATP + dAMP <=> ADP + dADP (R01547, EC 2.7.4.3). Catalysed by adenylate kinase: NXS98_12645.
* Deoxyadenosine <=> Adenine. Deoxyadenosine + Orthophosphate <=> Adenine + 2-Deoxy-D-ribose 1-phosphate (R02557, EC 2.4.2.1). Catalysed by purine-nucleoside phosphorylase: NXS98_06510.
* Cob(I)yrinate a,c diamide <=> Adenosyl cobyrinate a,c diamide. Cob(I)yrinate a,c diamide + ATP <=> Adenosyl cobyrinate a,c diamide + Triphosphate (R05220, EC 2.5.1.17). Catalysed by cob(I)alamin adenosyltransferase: NXS98_11115.
* 1-(5'-Phosphoribosyl)-5-amino-4-imidazolecarboxamide <=> 5-Amino-4-imidazolecarboxyamide. 1-(5'-Phosphoribosyl)-5-amino-4-imidazolecarboxamide + Diphosphate <=> 5-Amino-4-imidazolecarboxyamide + 5-Phospho-alpha-D-ribose 1-diphosphate (R04378, EC 2.4.2.7). Catalysed by adenine phosphoribosyltransferase: NXS98_11305.
* Hypoxanthine <=> Deoxyinosine. Deoxyinosine + Orthophosphate <=> Hypoxanthine + 2-Deoxy-D-ribose 1-phosphate (R02748, EC 2.4.2.1). Catalysed by purine-nucleoside phosphorylase: NXS98_06510.
* IMP <=> Hypoxanthine. IMP + Diphosphate <=> Hypoxanthine + 5-Phospho-alpha-D-ribose 1-diphosphate (R01132, EC 2.4.2.8). Catalysed by hypoxanthine phosphoribosyltransferase: hpt.
* Dimethylallyl diphosphate <=> tRNA containing 6-isopentenyladenosine. Dimethylallyl diphosphate + tRNA adenine <=> Diphosphate + tRNA containing 6-isopentenyladenosine (R01122, EC 2.5.1.75). Catalysed by tRNA dimethylallyltransferase: miaA (NXS98_11185).
* 3-Methyl-2-oxobutanoic acid <=> L-Valine. L-Valine + Pyruvate <=> 3-Methyl-2-oxobutanoic acid + L-Alanine (R01215, EC 2.6.1.66). Catalysed by valine--pyruvate aminotransferase: NXS98_04745.
* alpha-D-Glucose <=> D-Fructose (R00878, EC 5.3.1.5). Catalysed by xylose isomerase: NXS98_03065, xylA (NXS98_17395).
* D-Fructose <=> D-Fructose 1-phosphate. ATP + D-Fructose <=> ADP + D-Fructose 1-phosphate (R00866, EC 2.7.1.3). Catalysed by ketohexokinase: NXS98_15540.
* D-Fructose 1-phosphate <=> Glycerone phosphate. D-Fructose 1-phosphate <=> Glycerone phosphate + D-Glyceraldehyde (R02568, EC 4.1.2.13). Catalysed by fructose-bisphosphate aldolase, class II: NXS98_14490; fructose-bisphosphate aldolase, class I: NXS98_16910.
* D-Fructose <=> D-Fructose 1-phosphate. Protein N(pi)-phospho-L-histidine + D-Fructose <=> Protein histidine + D-Fructose 1-phosphate (R03232, EC 2.7.1.202). Catalysed by fructose PTS system EIIA component: NXS98_02045, NXS98_06405.
* alpha-D-Glucose <=> beta-D-Glucose (R01602, EC 5.1.3.3). Catalysed by aldose 1-epimerase: NXS98_02415, NXS98_03605.
* beta-D-Glucose <=> beta-D-Glucose 6-phosphate. ATP + beta-D-Glucose <=> ADP + beta-D-Glucose 6-phosphate (R01600, EC 2.7.1.2). Catalysed by glucokinase: NXS98_05350, NXS98_05735.
* CTP <=> CMP. CTP + H2O <=> CMP + Diphosphate (R00515, EC 3.6.1.9, 3.6.1.-). Catalysed by nucleoside triphosphate diphosphatase: NXS98_05585; nucleoside triphosphate pyrophosphatase: NXS98_02690.
* Cytidine <=> Cytosine. Cytidine + Orthophosphate <=> Cytosine + alpha-D-Ribose 1-phosphate (R02296, EC 2.4.2.2). Catalysed by purine/pyrimidine-nucleoside phosphorylase: NXS98_14415.
* CDP <=> CMP. ATP + CMP <=> ADP + CDP (R00512, EC 2.7.4.25). Catalysed by CMP/dCMP kinase: cmk (NXS98_12285).
* dUDP <=> dUMP. ATP + dUMP <=> ADP + dUDP (R02098, EC 2.7.4.9). Catalysed by dTMP kinase: NXS98_05740, NXS98_05745, tmk.
* L-Lysine <=> (3S)-3,6-Diaminohexanoate (R00461, EC 5.4.3.2). Catalysed by lysine 2,3-aminomutase: NXS98_15585.
* L-Serine <=> 5,10-Methylenetetrahydromethanopterin. L-Serine + 5,6,7,8-Tetrahydromethanopterin <=> 5,10-Methylenetetrahydromethanopterin + Glycine + H2O (R09099, EC 2.1.2.1). Catalysed by glycine hydroxymethyltransferase: rpiB.
* N-Acetyl-D-glucosamine <=> N-Acetyl-alpha-D-glucosamine 1-phosphate. N-Acetyl-D-glucosamine + ATP <=> N-Acetyl-alpha-D-glucosamine 1-phosphate + ADP (R08968, EC 2.7.1.162, 2.7.1.-). Catalysed by N-acetylmuramate 1-kinase: NXS98_05525.
* Uroporphyrinogen I <=> Coproporphyrinogen I. Uroporphyrinogen I <=> Coproporphyrinogen I + 4 CO2 (R04972, EC 4.1.1.37). Catalysed by uroporphyrinogen decarboxylase: NXS98_02365.
* Heme <=> Heme O. Heme + H2O + trans,trans-Farnesyl diphosphate <=> Heme O + Diphosphate (R07411, EC 2.5.1.141). Catalysed by heme o synthase: cyoE (NXS98_13195).
* Heme O <=> Heme A. Heme O + H2O + 2 Acceptor <=> Heme A + 2 Reduced acceptor (R07412, EC 1.17.99.9). Catalysed by heme a synthase: NXS98_13200.
* Hydroxyproline <=> L-1-Pyrroline-3-hydroxy-5-carboxylate. Hydroxyproline + NAD+ <=> L-1-Pyrroline-3-hydroxy-5-carboxylate + NADH + H+ (R03291, EC 1.5.1.2). Catalysed by pyrroline-5-carboxylate reductase: proC, NXS98_16960.
* Hydroxyproline <=> L-1-Pyrroline-3-hydroxy-5-carboxylate. Hydroxyproline + NADP+ <=> L-1-Pyrroline-3-hydroxy-5-carboxylate + NADPH + H+ (R03293, EC 1.5.1.2). Catalysed by pyrroline-5-carboxylate reductase: proC, NXS98_16960.
* UMP <=> UTP. UTP + H2O <=> UMP + Diphosphate (R00662, EC 3.6.1.9, 3.6.1.-). Catalysed by nucleoside triphosphate diphosphatase: NXS98_05585; nucleoside triphosphate pyrophosphatase: NXS98_02690.
* UMP <=> Uracil. UMP + Diphosphate <=> Uracil + 5-Phospho-alpha-D-ribose 1-diphosphate (R00966, EC 2.4.2.9). Catalysed by pyrimidine operon attenuation protein / uracil phosphoribosyltransferase: pyrR (NXS98_01390).
* Thiamin diphosphate <=> Thiamin monophosphate. Thiamin diphosphate + H2O <=> Thiamin monophosphate + Orthophosphate (R00615, EC 3.6.1.-). Catalysed by ribosome biogenesis GTPase / thiamine phosphate phosphatase: rsgA.
* Thiamin diphosphate <=> Thiamin triphosphate. Thiamin diphosphate + ADP <=> Thiamin triphosphate + AMP (R11319, EC 2.7.4.3). Catalysed by adenylate kinase: NXS98_12645.
* Inositol 1-phosphate <=> myo-Inositol. Inositol 1-phosphate + H2O <=> myo-Inositol + Orthophosphate (R01185, EC 3.1.3.25). Catalysed by myo-inositol-1(or 4)-monophosphatase: NXS98_05020.
* 2-Polyprenyl-6-methoxy-1,4-benzoquinone <=> 2-Polyprenyl-3-methyl-6-methoxy-1,4-benzoquinone. 2-Polyprenyl-6-methoxy-1,4-benzoquinone + S-Adenosyl-L-methionine <=> 2-Polyprenyl-3-methyl-6-methoxy-1,4-benzoquinone + S-Adenosyl-L-homocysteine (R08774). Catalysed by demethylmenaquinone methyltransferase / 2-methoxy-6-polyprenyl-1,4-benzoquinol methylase: ubiE.
* meso-2,6-Diaminoheptanedioate <=> UDP-N-acetylmuramoyl-L-alanyl-gamma-D-glutamyl-meso-2,6-diaminopimelate. ATP + UDP-N-acetylmuramoyl-L-alanyl-D-glutamate + meso-2,6-Diaminoheptanedioate <=> ADP + Orthophosphate + UDP-N-acetylmuramoyl-L-alanyl-gamma-D-glutamyl-meso-2,6-diaminopimelate (R02788, EC 6.3.2.13). Catalysed by UDP-N-acetylmuramoyl-L-alanyl-D-glutamate--2,6-diaminopimelate ligase: NXS98_09780.
* UDP-N-acetylmuramoyl-L-alanyl-gamma-D-glutamyl-meso-2,6-diaminopimelate <=> UDP-N-acetylmuramoyl-L-alanyl-D-glutamyl-6-carboxy-L-lysyl-D-alanyl-D-alanine. ATP + UDP-N-acetylmuramoyl-L-alanyl-gamma-D-glutamyl-meso-2,6-diaminopimelate + D-Alanyl-D-alanine <=> ADP + Orthophosphate + UDP-N-acetylmuramoyl-L-alanyl-D-glutamyl-6-carboxy-L-lysyl-D-alanyl-D-alanine (R04617, EC 6.3.2.10). Catalysed by UDP-N-acetylmuramoyl-tripeptide--D-alanyl-D-alanine ligase: murF (NXS98_09775).
* UDP-N-acetylmuramoyl-L-alanyl-D-glutamyl-6-carboxy-L-lysyl-D-alanyl-D-alanine <=> Undecaprenyl-diphospho-N-acetylmuramoyl-L-alanyl-D-glutamyl-meso-2,6-diaminopimeloyl-D-alanyl-D-alanine. UDP-N-acetylmuramoyl-L-alanyl-D-glutamyl-6-carboxy-L-lysyl-D-alanyl-D-alanine + di-trans,poly-cis-Undecaprenyl phosphate <=> UMP + Undecaprenyl-diphospho-N-acetylmuramoyl-L-alanyl-D-glutamyl-meso-2,6-diaminopimeloyl-D-alanyl-D-alanine (R05630, EC 2.7.8.13). Catalysed by phospho-N-acetylmuramoyl-pentapeptide-transferase: mraY (NXS98_09765).
* Undecaprenyl-diphospho-N-acetylmuramoyl-L-alanyl-D-glutamyl-meso-2,6-diaminopimeloyl-D-alanyl-D-alanine <=> Undecaprenyl-diphospho-N-acetylmuramoyl-(N-acetylglucosamine)-L-alanyl-D-glutamyl-meso-2,6-diaminopimeloyl-D-alanyl-D-alanine. Undecaprenyl-diphospho-N-acetylmuramoyl-L-alanyl-D-glutamyl-meso-2,6-diaminopimeloyl-D-alanyl-D-alanine + UDP-N-acetyl-alpha-D-glucosamine <=> Undecaprenyl-diphospho-N-acetylmuramoyl-(N-acetylglucosamine)-L-alanyl-D-glutamyl-meso-2,6-diaminopimeloyl-D-alanyl-D-alanine + UDP (R05032, EC 2.4.1.227). Catalysed by UDP-N-acetylglucosamine--N-acetylmuramyl-(pentapeptide) pyrophosphoryl-undecaprenol N-acetylglucosamine transferase: murG (NXS98_09745).
* UDP-glucose <=> D-Glucose 1-phosphate. UDP-glucose + H2O <=> UMP + D-Glucose 1-phosphate (R00287, EC 3.6.1.9). Catalysed by nucleoside triphosphate diphosphatase: NXS98_05585.
* Sucrose <=> D-Glucose + D-Fructose. Sucrose + H2O <=> D-Fructose + D-Glucose (R00801, EC 3.2.1.20). Catalysed by alpha-glucosidase: NXS98_05850.
* Cellulose <=> Cellodextrin. Cellulose + H2O <=> Cellulose + Cellodextrin (R11307, EC 3.2.1.4). Catalysed by endoglucanase: NXS98_16330.
* Cellodextrin <=> Cellobiose (R11308, EC 3.2.1.4). Catalysed by endoglucanase: NXS98_16330.
* L-Xylulose <=> L-Xylulose 1-phosphate. ATP + L-Xylulose <=> ADP + L-Xylulose 1-phosphate (R01902, EC 2.7.1.5). Catalysed by rhamnulokinase: NXS98_13845.
* L-Arabinose <=> L-Ribulose (R01761, EC 5.3.1.4). Catalysed by L-arabinose isomerase: araA (NXS98_11810), NXS98_12815.
* O-Succinyl-L-homoserine <=> 2-Oxobutanoate. O-Succinyl-L-homoserine + H2O <=> 2-Oxobutanoate + Succinate + Ammonia (R00999, EC 2.5.1.48). Catalysed by cystathionine gamma-synthase: NXS98_04505, NXS98_04510.
* O-Succinyl-L-homoserine <=> L-Homocysteine. O-Succinyl-L-homoserine + Hydrogen sulfide <=> L-Homocysteine + Succinate (R01288, EC 2.5.1.48). Catalysed by cystathionine gamma-synthase: NXS98_04505, NXS98_04510.
* 4-Hydroxybenzoyl-CoA <=> 4-Hydroxybenzoate. 4-Hydroxybenzoyl-CoA + H2O <=> 4-Hydroxybenzoate + CoA (R01301, EC 3.1.2.23). Catalysed by 4-hydroxybenzoyl-CoA thioesterase: NXS98_13335.
